One subsystem of Path2Models BMID000000142793, a genome-scale metabolic model of Propionibacterium acnes C1: 2 reactions and 2 genes.
The model assigns no subsystems; reactions are grouped by the KEGG pathway of their KEGG reaction, so a group may be only a fragment of its pathway. Arrows are two-way because the pipeline did not curate directions.

reaction | equation | compartment | EC | gene rule | PMID
propanal:NAD+ oxidoreductase (CoA-acylating) | H(+) + NADH(2-) + propionyl-CoA(4-) <=> CoA + NAD(+) + propanal | intracellular | 1.2.1.10, 1.2.1.27 | PAC1_08955 | -
R05247 | H(+) + NADH(2-) + dioxygen + p-cumate <=> cis-5,6-dihydroxy-4-isopropylcyclohexa-1,3-dienecarboxylate + NAD(+) | intracellular | 1.13.11.-, 1.14.12.- | PAC1_08130 | -

Genes: PAC1_08955, PAC1_08130

Subsystem: Xylene degradation